A KEGG organism pathway
Organism: Helicobacter pylori BM012S (Prokaryotes > Bacteria > Campylobacterota > Helicobacter)
Projected from a reference pathway through KEGG orthologs, so not all of it need apply to this organism.

[Interactions and regulation (reference wiring, genes placed by orthology)]
- Acetoacetate is linked to U064_0587 [atoS] (relation type not given).
- The complex of U064_1379 [cheA] + U064_0426 [mcp]/U064_0443 [mcp]/U064_0447 [mcp] + U064_1380 [cheW] activates U064_1277 [cheY] and U064_1378 [cheV]/U064_0022 [cheV]/U064_0924 [cheV] by phosphorylation.

[Genes]
- U064_1227: HtrA protease/chaperone protein [K04771; EC 3.4.21.107]
- U064_0280: Cobalt-zinc-cadmium resistance protein CzcA [K07787]
- U064_0459: Flagellin [K02406]
- U064_0911: Flagellin [K02406]
- U064_1241: RNA polymerase sigma factor for flagellar operon [K02405]
- U064_1123: Flagellar motor rotation protein MotA [K02556]
- U064_1550: Chromosomal replication initiator protein DnaA [K02313]
- U064_1468: Carbon storage regulator [K03563]
- U064_0823: Glutamine synthetase [K01915; EC 6.3.1.2]
- U064_0587: Flagellar sensory histidine kinase FlgS [K07710; EC 2.7.13.3]
- U064_1001: Short chain fatty acids transporter [K02106]
- U064_0998: 3-ketoacyl-CoA thiolase [K00626; EC 2.3.1.9]
- U064_1022: RNA polymerase sigma-54 factor RpoN [K03092]
- U064_0940: Quinone-reactive Ni/Fe hydrogenase, cytochrome b subunit [K03620]
- U064_0426: methyl-accepting chemotaxis protein [K03406]
- U064_0443: methyl-accepting chemotaxis protein [K03406]
- U064_0447: Methyl-accepting chemotaxis protein [K03406]
- U064_1380: Positive regulator of CheA protein activity CheW [K03408]
- U064_1379: Signal transduction histidine kinase CheA [K03407; EC 2.7.13.3]
- U064_1277: Chemotaxis regulator [K03413]
- U064_1378: Chemotaxis protein CheV [K03415]
- U064_0022: Chemotaxis protein CheV [K03415]
- U064_0924: Chemotaxis protein CheV [K03415]
- U064_1594: Ubiquinol-cytochrome C reductase iron-sulfur subunit [K00411; EC 7.1.1.8]
- U064_1595: Ubiquinol--cytochrome c reductase cytochrome B subunit [K00412]
- U064_1596: ubiquinol cytochrome C oxidoreductase cytochrome C1 subunit [K00413]
- U064_0120: Cytochrome C553 [K08738]
- U064_0484: Cytochrome c oxidase subunit CcoN [K00404; EC 7.1.1.9]
- U064_0485: Cytochrome c oxidase subunit CcoO [K00405]
- U064_0486: Cytochrome c oxidase subunit CcoQ [K00407]
- U064_0487: Cytochrome c oxidase subunit CcoP [K00406]

Name of this pathway: Two-component system - Helicobacter pylori BM012S
KEGG pathway hez02020
Class: Environmental Information Processing > Signal transduction
